Alanine and Aspartate Metabolism in an organism or community that the file does not name
Subsystem of L2CBR_iJR904.glc.xml.l3fbc (SystemsBioinformatics/cbmpy), a genome-scale metabolic model of an organism or community that the file does not name. It holds 8 reactions.
The model file names no subsystems; reactions are grouped by the subsystem or pathway that their identifiers have in BiGG, VMH, KEGG or MetaCyc, so a group may be only a fragment of its pathway.

- L-Alanine <=> D-Alanine in the cytosol. alanine racemase (EC 5.1.1.1), no gene assigned.
- D-Alanine + FAD + H2O => FADH2 + Ammonium + Pyruvate in the cytosol. D-Amino acid dehydrogenase (EC 1.4.99.1), no gene assigned.
- 2-Oxoglutarate + L-Alanine <=> L-Glutamate + Pyruvate in the cytosol. L-alanine transaminase (EC 2.6.1.2), no gene assigned.
- 2-Oxoglutarate + L-Aspartate <=> L-Glutamate + Oxaloacetate in the cytosol. aspartate transaminase (EC 2.6.1.1), no gene assigned.
- L-Asparagine + H2O => L-Aspartate + Ammonium in the cytosol. L-asparaginase (EC 3.5.1.1, 3.5.1.38, 3.5.5.4), no gene assigned.
- L-Aspartate + ATP + L-Glutamine + H2O => AMP + L-Asparagine + L-Glutamate + H+ + Diphosphate in the cytosol. asparagine synthase (glutamine-hydrolysing) (EC 6.3.5.4), no gene assigned.
- L-Aspartate + ATP + Ammonium => AMP + L-Asparagine + H+ + Diphosphate in the cytosol. asparagine synthetase (EC 6.3.1.1, 6.3.5.4), no gene assigned.
- L-Aspartate => Fumarate + Ammonium in the cytosol. L-aspartase (EC 4.3.1.1), no gene assigned.